AGORA2 Helicobacter pylori GAMchJs124i: CoA synthesis
Organism: Helicobacter pylori GAMchJs124i
11 reactions and 10 genes.
Reactions are grouped by the subsystem they have in other AGORA2 strains.

reaction | equation | compartment | EC | gene rule | PMID
ACPS1: acyl-carrier protein synthase | apoprotein + CoA → acyl carrier protein + H+ + adenosine 3,5-bismonophosphate(4-) | cytoplasm | 2.7.8.7 | HMPREF1434_RS02750 | -
MOHMT: 3-methyl-2-oxobutanoate hydroxymethyltransferase | 3-methyl-2-oxobutanoate + H2O + 5,10-Methylenetetrahydrofolate → 2-Dehydropantoate + 5,6,7,8-Tetrahydrofolate | cytoplasm | 2.1.2.11 | 1159062.3.929.peg | -
DPRr: 2 dehydropantoate 2 reductase | 2-Dehydropantoate + H+ + NADPH ⇌ NADP+ + (R)-Pantoate | cytoplasm | 1.1.1.169 | HMPREF1434_RS09270 or WP_002208199.1 | -
PANTS: pantothenate synthase | beta-alanine + ATP + (R)-Pantoate → AMP + H+ + (R)-Pantothenate + Diphosphate | cytoplasm | 6.3.2.1 | 1159062.3.393.peg | -
PNTK: Pantothenate Kinase | ATP + (R)-Pantothenate → D-4-Phosphopantothenate + ADP + H+ | cytoplasm | 2.7.1.33 | 1159062.3.1058_9.peg | -
PPNCL3: Phosphopantothenate-Cysteine Ligase | D-4-Phosphopantothenate + ATP + L-cysteine → N-((R)-4-Phosphopantothenoyl)-L-cysteine + AMP + H+ + Diphosphate | cytoplasm | 6.3.2.-, 6.3.2.5 | HMPREF1434_RS02585 | -
PPCDC: Phosphopantothenoylcysteine Decarboxylase | N-((R)-4-Phosphopantothenoyl)-L-cysteine + H+ → CO2 + Pantetheine 4-phosphate | cytoplasm | 4.1.1.36 | 1159062.3.67.peg | -
PTPAT: Phosphopantetheine Adenylyltransferase (Ec 2.7.7.3) | ATP + H+ + Pantetheine 4-phosphate → Dephospho-CoA + Diphosphate | cytoplasm | - | 1159062.3.538_15.peg | -
DPCOAK: Dephospho Coenzyme A Kinase | ATP + Dephospho-CoA → ADP + CoA + H+ | cytoplasm | 2.7.1.24 | 1159062.3.77_12.peg | -
r0578: ATP:Pantothenate 4-Phosphotransferase | ATP + pantetheine ⇌ ADP + H+ + Pantetheine 4-phosphate | cytoplasm | 2.7.1.33 | 1159062.3.1058_9.peg | -
r0671: (R)-4-Phosphopantothenate:L-Cysteine Ligase Ec:6.3.2.5 | D-4-Phosphopantothenate + CTP + L-cysteine → N-((R)-4-Phosphopantothenoyl)-L-cysteine + CMP + H+ + Diphosphate | cytoplasm | 6.3.2.5 | 1159062.3.67.peg | -

Genes: HMPREF1434_RS02750, 1159062.3.77_12.peg, HMPREF1434_RS09270, WP_002208199.1, 1159062.3.929.peg, 1159062.3.393.peg, 1159062.3.1058_9.peg, 1159062.3.67.peg, HMPREF1434_RS02585, 1159062.3.538_15.peg